Biosynthesis of secondary metabolites - Corynebacterium simulans (part 1 of 2)
KEGG pathway csp01110
Organism: Corynebacterium simulans (Prokaryotes > Bacteria > Actinomycetota > Corynebacterium)
Projected from a reference pathway through KEGG orthologs, so not all of it need apply to this organism.
Class: Pathway map

Valine/isoleucine biosynthesis, pyruvate => valine / 2-oxobutanoate => isoleucine (module M00019, complete in this genome)
1) Pyruvate <=> (S)-2-Acetolactate. (S)-2-Acetolactate + CO2 <=> 2 Pyruvate (R00226, EC 2.2.1.6). Catalysed by acetolactate synthase I/II/III large subunit: ilvB (WM42_0228), WM42_0718; acetolactate synthase I/III small subunit: ilvN (WM42_0227).
2) (S)-2-Acetolactate <=> 3-Hydroxy-3-methyl-2-oxobutanoic acid (R05071, EC 1.1.1.86). Catalysed by ketol-acid reductoisomerase: ilvC (WM42_0226).
3) 3-Hydroxy-3-methyl-2-oxobutanoic acid <=> (R)-2,3-Dihydroxy-3-methylbutanoate. (R)-2,3-Dihydroxy-3-methylbutanoate + NADP+ <=> 3-Hydroxy-3-methyl-2-oxobutanoic acid + NADPH + H+ (R04440, EC 1.1.1.86). Catalysed by ketol-acid reductoisomerase: ilvC.
  Alternative to steps 2-3: (S)-2-Acetolactate => (R)-2,3-Dihydroxy-3-methylbutanoate. (R)-2,3-Dihydroxy-3-methylbutanoate + NADP+ <=> (S)-2-Acetolactate + NADPH + H+ (R04439, EC 1.1.1.86). Catalysed by ketol-acid reductoisomerase: ilvC.
4) (R)-2,3-Dihydroxy-3-methylbutanoate <=> 3-Methyl-2-oxobutanoic acid. (R)-2,3-Dihydroxy-3-methylbutanoate <=> 3-Methyl-2-oxobutanoic acid + H2O (R04441, EC 4.2.1.9). Catalysed by dihydroxy-acid dehydratase: ilvD (WM42_0230).
5) 3-Methyl-2-oxobutanoic acid <=> L-Valine. L-Valine + 2-Oxoglutarate <=> 3-Methyl-2-oxobutanoic acid + L-Glutamate (R01214, EC 2.6.1.42). Catalysed by branched-chain amino acid aminotransferase: ilvE (WM42_2244).
6) New starting compound: 2-Oxobutanoate <=> (S)-2-Aceto-2-hydroxybutanoate. Pyruvate + 2-Oxobutanoate <=> (S)-2-Aceto-2-hydroxybutanoate + CO2 (R08648, EC 2.2.1.6). Catalysed by acetolactate synthase I/II/III large subunit: ilvB, WM42_0718; acetolactate synthase I/III small subunit: ilvN.
7) (S)-2-Aceto-2-hydroxybutanoate <=> (R)-3-Hydroxy-3-methyl-2-oxopentanoate (R05069, EC 1.1.1.86). Catalysed by ketol-acid reductoisomerase: ilvC.
8) (R)-3-Hydroxy-3-methyl-2-oxopentanoate <=> (R)-2,3-Dihydroxy-3-methylpentanoate. (R)-2,3-Dihydroxy-3-methylpentanoate + NADP+ <=> (R)-3-Hydroxy-3-methyl-2-oxopentanoate + NADPH + H+ (R05068, EC 1.1.1.86). Catalysed by ketol-acid reductoisomerase: ilvC.
9) (R)-2,3-Dihydroxy-3-methylpentanoate <=> (S)-3-Methyl-2-oxopentanoic acid. (R)-2,3-Dihydroxy-3-methylpentanoate <=> (S)-3-Methyl-2-oxopentanoic acid + H2O (R05070, EC 4.2.1.9). Catalysed by dihydroxy-acid dehydratase: ilvD.
10) (S)-3-Methyl-2-oxopentanoic acid <=> L-Isoleucine. L-Isoleucine + 2-Oxoglutarate <=> (S)-3-Methyl-2-oxopentanoic acid + L-Glutamate (R02199, EC 2.6.1.42). Catalysed by branched-chain amino acid aminotransferase: ilvE.

Histidine biosynthesis, PRPP => histidine (module M00026, complete in this genome)
1) 5-Phospho-alpha-D-ribose 1-diphosphate <=> 1-(5-Phospho-D-ribosyl)-ATP. 1-(5-Phospho-D-ribosyl)-ATP + Diphosphate <=> ATP + 5-Phospho-alpha-D-ribose 1-diphosphate (R01071, EC 2.4.2.17). Catalysed by ATP phosphoribosyltransferase: hisG (WM42_0101).
2) 1-(5-Phospho-D-ribosyl)-ATP <=> Phosphoribosyl-AMP. 1-(5-Phospho-D-ribosyl)-ATP + H2O <=> Phosphoribosyl-AMP + Diphosphate (R04035, EC 3.6.1.31). Catalysed by phosphoribosyl-ATP pyrophosphohydrolase: hisE (WM42_0102).
3) Phosphoribosyl-AMP <=> 5-(5-Phospho-D-ribosylaminoformimino)-1-(5-phosphoribosyl)-imidazole-4-carboxamide. Phosphoribosyl-AMP + H2O <=> 5-(5-Phospho-D-ribosylaminoformimino)-1-(5-phosphoribosyl)-imidazole-4-carboxamide (R04037, EC 3.5.4.19). Catalysed by phosphoribosyl-AMP cyclohydrolase: WM42_2333.
4) 5-(5-Phospho-D-ribosylaminoformimino)-1-(5-phosphoribosyl)-imidazole-4-carboxamide <=> N-(5'-Phospho-D-1'-ribulosylformimino)-5-amino-1-(5''-phospho-D-ribosyl)-4-imidazolecarboxamide (R04640, EC 5.3.1.16). Catalysed by phosphoribosyl isomerase A: WM42_2330.
5) N-(5'-Phospho-D-1'-ribulosylformimino)-5-amino-1-(5''-phospho-D-ribosyl)-4-imidazolecarboxamide <=> D-erythro-1-(Imidazol-4-yl)glycerol 3-phosphate. N-(5'-Phospho-D-1'-ribulosylformimino)-5-amino-1-(5''-phospho-D-ribosyl)-4-imidazolecarboxamide + L-Glutamine <=> D-erythro-1-(Imidazol-4-yl)glycerol 3-phosphate + 1-(5'-Phosphoribosyl)-5-amino-4-imidazolecarboxamide + L-Glutamate (R04558, EC 4.3.2.10). Catalysed by imidazole glycerol-phosphate synthase subunit HisF: hisF (WM42_2332); imidazole glycerol-phosphate synthase subunit HisH: hisH (WM42_2329).
6) D-erythro-1-(Imidazol-4-yl)glycerol 3-phosphate <=> 3-(Imidazol-4-yl)-2-oxopropyl phosphate. D-erythro-1-(Imidazol-4-yl)glycerol 3-phosphate <=> 3-(Imidazol-4-yl)-2-oxopropyl phosphate + H2O (R03457, EC 4.2.1.19). Catalysed by imidazoleglycerol-phosphate dehydratase: hisB (WM42_2326).
7) 3-(Imidazol-4-yl)-2-oxopropyl phosphate <=> L-Histidinol phosphate. L-Histidinol phosphate + 2-Oxoglutarate <=> 3-(Imidazol-4-yl)-2-oxopropyl phosphate + L-Glutamate (R03243, EC 2.6.1.9). Catalysed by histidinol-phosphate aminotransferase: WM42_0720, WM42_1243, WM42_2325.
8) L-Histidinol phosphate <=> L-Histidinol. L-Histidinol phosphate + H2O <=> L-Histidinol + Orthophosphate (R03013, EC 3.1.3.15). Catalysed by histidinol-phosphatase: hisN (WM42_0633).
9) L-Histidinol <=> L-Histidinal. L-Histidinol + NAD+ <=> L-Histidinal + NADH + H+ (R03012, EC 1.1.1.23). Catalysed by histidinol dehydrogenase: hisD (WM42_2324).
10) L-Histidinal <=> L-Histidine. L-Histidinal + H2O + NAD+ <=> L-Histidine + NADH + H+ (R01163, EC 1.1.1.23). Catalysed by histidinol dehydrogenase: hisD.

C5 isoprenoid biosynthesis, non-mevalonate pathway (module M00096, complete in this genome)
1) D-Glyceraldehyde 3-phosphate + Pyruvate <=> 1-Deoxy-D-xylulose 5-phosphate. Pyruvate + D-Glyceraldehyde 3-phosphate <=> 1-Deoxy-D-xylulose 5-phosphate + CO2 (R05636, EC 2.2.1.7). Catalysed by 1-deoxy-D-xylulose-5-phosphate synthase: dxs (WM42_2535).
2) 1-Deoxy-D-xylulose 5-phosphate <=> 2-C-Methyl-D-erythritol 4-phosphate. 2-C-Methyl-D-erythritol 4-phosphate + NADP+ <=> 1-Deoxy-D-xylulose 5-phosphate + NADPH + H+ (R05688, EC 1.1.1.267). Catalysed by 1-deoxy-D-xylulose-5-phosphate reductoisomerase: dxr (WM42_2400).
3) 2-C-Methyl-D-erythritol 4-phosphate <=> 4-(Cytidine 5'-diphospho)-2-C-methyl-D-erythritol. 2-C-Methyl-D-erythritol 4-phosphate + CTP <=> 4-(Cytidine 5'-diphospho)-2-C-methyl-D-erythritol + Diphosphate (R05633, EC 2.7.7.60). Catalysed by 2-C-methyl-D-erythritol 4-phosphate cytidylyltransferase: ispD (WM42_1783).
4) 4-(Cytidine 5'-diphospho)-2-C-methyl-D-erythritol <=> 2-Phospho-4-(cytidine 5'-diphospho)-2-C-methyl-D-erythritol. 4-(Cytidine 5'-diphospho)-2-C-methyl-D-erythritol + ATP <=> 2-Phospho-4-(cytidine 5'-diphospho)-2-C-methyl-D-erythritol + ADP (R05634, EC 2.7.1.148). Catalysed by 4-diphosphocytidyl-2-C-methyl-D-erythritol kinase: ispE (WM42_0515).
5) 2-Phospho-4-(cytidine 5'-diphospho)-2-C-methyl-D-erythritol <=> 2-C-Methyl-D-erythritol 2,4-cyclodiphosphate. 2-Phospho-4-(cytidine 5'-diphospho)-2-C-methyl-D-erythritol <=> 2-C-Methyl-D-erythritol 2,4-cyclodiphosphate + CMP (R05637, EC 4.6.1.12). Catalysed by 2-C-methyl-D-erythritol 2,4-cyclodiphosphate synthase: ispF (WM42_1784).
6) 2-C-Methyl-D-erythritol 2,4-cyclodiphosphate <=> 1-Hydroxy-2-methyl-2-butenyl 4-diphosphate. 2-C-Methyl-D-erythritol 2,4-cyclodiphosphate + 2 Reduced ferredoxin <=> 1-Hydroxy-2-methyl-2-butenyl 4-diphosphate + H2O + 2 Oxidized ferredoxin (R08689, EC 1.17.7.1). Catalysed by (E)-4-hydroxy-3-methylbut-2-enyl-diphosphate synthase: ispG (WM42_2402). Alternatively: 1-Hydroxy-2-methyl-2-butenyl 4-diphosphate + H2O + Oxidized flavodoxin <=> 2-C-Methyl-D-erythritol 2,4-cyclodiphosphate + Reduced flavodoxin (R10859, EC 1.17.7.3). Catalysed by (E)-4-hydroxy-3-methylbut-2-enyl-diphosphate synthase: ispG.
7) 1-Hydroxy-2-methyl-2-butenyl 4-diphosphate <=> Isopentenyl diphosphate. 1-Hydroxy-2-methyl-2-butenyl 4-diphosphate + 2 Reduced ferredoxin + 2 H+ <=> Isopentenyl diphosphate + 2 Oxidized ferredoxin + H2O (R05884, EC 1.17.7.4). Catalysed by 4-hydroxy-3-methylbut-2-en-1-yl diphosphate reductase: ispH (WM42_0432).
8) Isopentenyl diphosphate <=> Dimethylallyl diphosphate (R01123, EC 5.3.3.2). Catalysed by isopentenyl-diphosphate Delta-isomerase: idi (WM42_2120).

Tryptophan biosynthesis, chorismate => tryptophan (module M00023, complete in this genome)
1) Chorismate <=> Anthranilate. Chorismate + Ammonia <=> Anthranilate + Pyruvate + H2O (R00985, EC 4.1.3.27). Catalysed by anthranilate synthase component I: trpE (WM42_1473); anthranilate synthase component II: trpG (WM42_1472). Alternatively: Chorismate + L-Glutamine <=> Anthranilate + Pyruvate + L-Glutamate (R00986, EC 4.1.3.27). Catalysed by anthranilate synthase component I: trpE; anthranilate synthase component II: trpG.
2) Anthranilate <=> N-(5-Phospho-D-ribosyl)anthranilate. N-(5-Phospho-D-ribosyl)anthranilate + Diphosphate <=> Anthranilate + 5-Phospho-alpha-D-ribose 1-diphosphate (R01073, EC 2.4.2.18). Catalysed by anthranilate phosphoribosyltransferase: trpD (WM42_1471).
3) N-(5-Phospho-D-ribosyl)anthranilate <=> 1-(2-Carboxyphenylamino)-1-deoxy-D-ribulose 5-phosphate (R03509, EC 5.3.1.24). Catalysed by indole-3-glycerol phosphate synthase / phosphoribosylanthranilate isomerase: WM42_1470; phosphoribosyl isomerase A: WM42_2330.
4) 1-(2-Carboxyphenylamino)-1-deoxy-D-ribulose 5-phosphate <=> Indoleglycerol phosphate. 1-(2-Carboxyphenylamino)-1-deoxy-D-ribulose 5-phosphate <=> Indoleglycerol phosphate + CO2 + H2O (R03508, EC 4.1.1.48). Catalysed by indole-3-glycerol phosphate synthase: trpC (WM42_2335); indole-3-glycerol phosphate synthase / phosphoribosylanthranilate isomerase: WM42_1470.
5) Indoleglycerol phosphate <=> L-Tryptophan. L-Serine + Indoleglycerol phosphate <=> L-Tryptophan + D-Glyceraldehyde 3-phosphate + H2O (R02722, EC 4.2.1.20). Catalysed by tryptophan synthase alpha chain: trpA (WM42_1468); tryptophan synthase beta chain: trpB (WM42_1469).

Threonine biosynthesis, aspartate => homoserine => threonine (module M00018, complete in this genome)
1) L-Aspartate <=> 4-Phospho-L-aspartate. ATP + L-Aspartate <=> ADP + 4-Phospho-L-aspartate (R00480, EC 2.7.2.4). Catalysed by aspartate kinase: WM42_1181.
2) 4-Phospho-L-aspartate <=> L-Aspartate 4-semialdehyde. L-Aspartate 4-semialdehyde + Orthophosphate + NADP+ <=> 4-Phospho-L-aspartate + NADPH + H+ (R02291, EC 1.2.1.11). Catalysed by aspartate-semialdehyde dehydrogenase: asd (WM42_1180).
3) L-Aspartate 4-semialdehyde <=> L-Homoserine. L-Homoserine + NAD+ <=> L-Aspartate 4-semialdehyde + NADH + H+ (R01773, EC 1.1.1.3). Catalysed by homoserine dehydrogenase: hom (WM42_0312). Alternatively: L-Homoserine + NADP+ <=> L-Aspartate 4-semialdehyde + NADPH + H+ (R01775, EC 1.1.1.3). Catalysed by homoserine dehydrogenase: hom.
4) L-Homoserine <=> O-Phospho-L-homoserine. ATP + L-Homoserine <=> ADP + O-Phospho-L-homoserine (R01771, EC 2.7.1.39). Catalysed by homoserine kinase: thrB (WM42_0311).
5) O-Phospho-L-homoserine <=> L-Threonine. O-Phospho-L-homoserine + H2O <=> L-Threonine + Orthophosphate (R01466, EC 4.2.3.1). Catalysed by threonine synthase: thrC (WM42_2227).

Leucine biosynthesis, 2-oxoisovalerate => 2-oxoisocaproate (module M00432, complete in this genome)
1) 3-Methyl-2-oxobutanoic acid + Acetyl-CoA <=> alpha-Isopropylmalate. alpha-Isopropylmalate + CoA <=> Acetyl-CoA + 3-Methyl-2-oxobutanoic acid + H2O (R01213, EC 2.3.3.13). Catalysed by 2-isopropylmalate synthase: leuA (WM42_1185).
2) alpha-Isopropylmalate <=> (2R,3S)-3-Isopropylmalate. alpha-Isopropylmalate <=> 2-Isopropylmaleate + H2O (R03968, EC 4.2.1.33). Catalysed by 3-isopropylmalate/(R)-2-methylmalate dehydratase large subunit: leuC (WM42_0200); 3-isopropylmalate/(R)-2-methylmalate dehydratase small subunit: leuD (WM42_0199). Then: (2R,3S)-3-Isopropylmalate <=> 2-Isopropylmaleate + H2O (R04001, EC 4.2.1.33). Catalysed by 3-isopropylmalate/(R)-2-methylmalate dehydratase large subunit: leuC; 3-isopropylmalate/(R)-2-methylmalate dehydratase small subunit: leuD.
3) (2R,3S)-3-Isopropylmalate => 4-Methyl-2-oxopentanoate. (2R,3S)-3-Isopropylmalate + NAD+ <=> (2S)-2-Isopropyl-3-oxosuccinate + NADH + H+ (R04426, EC 1.1.1.85). Catalysed by 3-isopropylmalate dehydrogenase: leuB (WM42_0222). Then: 4-Methyl-2-oxopentanoate + CO2 <=> (2S)-2-Isopropyl-3-oxosuccinate (R01652). Non-enzymatic.

dTDP-L-Rha biosynthesis, Glc-1P => dTDP-L-Rha (module M00793, complete in this genome)
1) D-Glucose 1-phosphate <=> dTDP-glucose. dTTP + D-Glucose 1-phosphate <=> Diphosphate + dTDP-glucose (R02328, EC 2.7.7.24). Catalysed by glucose-1-phosphate thymidylyltransferase: rfbA (WM42_1113).
2) dTDP-glucose <=> dTDP-4-oxo-6-deoxy-D-glucose. dTDP-glucose <=> dTDP-4-oxo-6-deoxy-D-glucose + H2O (R06513, EC 4.2.1.46). Catalysed by dTDP-glucose 4,6-dehydratase: rfbB (WM42_1111).
3) dTDP-4-oxo-6-deoxy-D-glucose <=> dTDP-4-dehydro-beta-L-rhamnose (R06514, EC 5.1.3.13). Catalysed by dTDP-4-dehydrorhamnose 3,5-epimerase/reductase: rfbD (WM42_1112).
4) dTDP-4-dehydro-beta-L-rhamnose <=> dTDP-L-rhamnose. dTDP-L-rhamnose + NADP+ <=> dTDP-4-dehydro-beta-L-rhamnose + NADPH + H+ (R02777, EC 1.1.1.133). Catalysed by dTDP-4-dehydrorhamnose 3,5-epimerase/reductase: rfbD.

C10-C20 isoprenoid biosynthesis, bacteria (module M00364, complete in this genome)
1) Dimethylallyl diphosphate + Isopentenyl diphosphate <=> Geranyl diphosphate. Dimethylallyl diphosphate + Isopentenyl diphosphate <=> Diphosphate + Geranyl diphosphate (R01658, EC 2.5.1.1). Catalysed by geranylgeranyl diphosphate synthase, type I: WM42_2269.
2) Geranyl diphosphate + Isopentenyl diphosphate <=> trans,trans-Farnesyl diphosphate. Geranyl diphosphate + Isopentenyl diphosphate <=> Diphosphate + trans,trans-Farnesyl diphosphate (R02003, EC 2.5.1.10). Catalysed by geranylgeranyl diphosphate synthase, type I: WM42_2269.
3) trans,trans-Farnesyl diphosphate + Isopentenyl diphosphate <=> Geranylgeranyl diphosphate. trans,trans-Farnesyl diphosphate + Isopentenyl diphosphate <=> Diphosphate + Geranylgeranyl diphosphate (R02061, EC 2.5.1.29). Catalysed by geranylgeranyl diphosphate synthase, type I: WM42_2269.

Cysteine biosynthesis, serine => cysteine (module M00021, complete in this genome)
1) L-Serine <=> O-Acetyl-L-serine. L-Serine + Acetyl-CoA <=> O-Acetyl-L-serine + CoA (R00586, EC 2.3.1.30). Catalysed by serine O-acetyltransferase: cysE (WM42_1880).
2) O-Acetyl-L-serine + Hydrogen sulfide <=> L-Cysteine. O-Acetyl-L-serine + Hydrogen sulfide <=> L-Cysteine + Acetate (R00897, EC 2.5.1.47). Catalysed by cysteine synthase: cysK (WM42_1881).

Heme biosynthesis, plants and bacteria, glutamate => heme (module M00121, partly present)
1) L-Glutamate <=> L-Glutamyl-tRNA(Glu). tRNA(Glu) + L-Glutamate + ATP <=> L-Glutamyl-tRNA(Glu) + Diphosphate + AMP (R05578, EC 6.1.1.17). Catalysed by glutamyl-tRNA synthetase: gltX (WM42_0211), WM42_1205.
2) L-Glutamyl-tRNA(Glu) <=> (S)-4-Amino-5-oxopentanoate. L-Glutamyl-tRNA(Glu) + NADPH + H+ <=> (S)-4-Amino-5-oxopentanoate + tRNA(Glu) + NADP+ (R04109, EC 1.2.1.70). Catalysed by glutamyl-tRNA reductase: hemA (WM42_1058).
3) (S)-4-Amino-5-oxopentanoate <=> 5-Aminolevulinate. 5-Aminolevulinate <=> (S)-4-Amino-5-oxopentanoate (R02272, EC 5.4.3.8). Catalysed by glutamate-1-semialdehyde 2,1-aminomutase: hemL (WM42_1038).
4) 5-Aminolevulinate <=> Porphobilinogen. 2 5-Aminolevulinate <=> Porphobilinogen + 2 H2O (R00036, EC 4.2.1.24). Catalysed by porphobilinogen synthase: WM42_1055.
5) Porphobilinogen <=> Hydroxymethylbilane. 4 Porphobilinogen + H2O <=> Hydroxymethylbilane + 4 Ammonia (R00084, EC 2.5.1.61). Catalysed by hydroxymethylbilane synthase: hemC (WM42_1057).
6) Hydroxymethylbilane <=> Uroporphyrinogen III. Hydroxymethylbilane <=> Uroporphyrinogen III + H2O (R03165, EC 4.2.1.75). Catalysed by uroporphyrinogen III methyltransferase / synthase: WM42_1056.
7) Uroporphyrinogen III <=> Coproporphyrinogen III. Uroporphyrinogen III <=> Coproporphyrinogen III + 4 CO2 (R03197, EC 4.1.1.37). Catalysed by uroporphyrinogen decarboxylase: hemE (WM42_1052).
8) Coproporphyrinogen III <=> Protoporphyrinogen IX. Reaction R03220 or R06895. No gene is listed for this step.
9) Protoporphyrinogen IX <=> Protoporphyrin. Protoporphyrinogen IX + 3 Oxygen <=> Protoporphyrin + 3 Hydrogen peroxide (R03222, EC 1.3.3.4). Catalysed by protoporphyrinogen/coproporphyrinogen III oxidase: hemG (WM42_1051).
10) Protoporphyrin <=> Heme. Protoporphyrin + Fe2+ <=> Heme + 2 H+ (R00310, EC 4.98.1.1). Catalysed by protoporphyrin/coproporphyrin ferrochelatase: hemH (WM42_0116).

Riboflavin biosynthesis, plants and bacteria, GTP => riboflavin/FMN/FAD (module M00125, partly present)
1) GTP <=> 2,5-Diamino-6-(5-phospho-D-ribosylamino)pyrimidin-4(3H)-one. GTP + 4 H2O <=> Formate + 2,5-Diamino-6-(5-phospho-D-ribosylamino)pyrimidin-4(3H)-one + 2 Orthophosphate (R00425, EC 3.5.4.25). Catalysed by 3,4-dihydroxy 2-butanone 4-phosphate synthase / GTP cyclohydrolase II: ribA (WM42_0159).
2) 2,5-Diamino-6-(5-phospho-D-ribosylamino)pyrimidin-4(3H)-one <=> 5-Amino-6-(5'-phosphoribosylamino)uracil. 2,5-Diamino-6-(5-phospho-D-ribosylamino)pyrimidin-4(3H)-one + H2O <=> 5-Amino-6-(5'-phosphoribosylamino)uracil + Ammonia (R03459, EC 3.5.4.26). Catalysed by diaminohydroxyphosphoribosylaminopyrimidine deaminase / 5-amino-6-(5-phosphoribosylamino)uracil reductase: ribD (WM42_0161).
3) 5-Amino-6-(5'-phosphoribosylamino)uracil <=> 5-Amino-6-(5'-phospho-D-ribitylamino)uracil. 5-Amino-6-(5'-phospho-D-ribitylamino)uracil + NADP+ <=> 5-Amino-6-(5'-phosphoribosylamino)uracil + NADPH + H+ (R03458, EC 1.1.1.193). Catalysed by diaminohydroxyphosphoribosylaminopyrimidine deaminase / 5-amino-6-(5-phosphoribosylamino)uracil reductase: ribD.
4) 5-Amino-6-(5'-phospho-D-ribitylamino)uracil <=> 5-Amino-6-(1-D-ribitylamino)uracil. Reaction R07280. No gene is listed for this step.
5) New starting compound: D-Ribulose 5-phosphate <=> L-3,4-Dihydroxybutan-2-one 4-phosphate. D-Ribulose 5-phosphate <=> L-3,4-Dihydroxybutan-2-one 4-phosphate + Formate (R07281, EC 4.1.99.12). Catalysed by 3,4-dihydroxy 2-butanone 4-phosphate synthase / GTP cyclohydrolase II: ribA.
6) 5-Amino-6-(1-D-ribitylamino)uracil + L-3,4-Dihydroxybutan-2-one 4-phosphate <=> 6,7-Dimethyl-8-(D-ribityl)lumazine. 5-Amino-6-(1-D-ribitylamino)uracil + L-3,4-Dihydroxybutan-2-one 4-phosphate <=> 6,7-Dimethyl-8-(D-ribityl)lumazine + 2 H2O + Orthophosphate (R04457, EC 2.5.1.78). Catalysed by 6,7-dimethyl-8-ribityllumazine synthase: ribH (WM42_0158).
7) 6,7-Dimethyl-8-(D-ribityl)lumazine <=> Riboflavin. 2 6,7-Dimethyl-8-(D-ribityl)lumazine <=> Riboflavin + 5-Amino-6-(1-D-ribitylamino)uracil (R00066, EC 2.5.1.9). Catalysed by riboflavin synthase: ribE (WM42_0160).
8) Riboflavin <=> FMN. ATP + Riboflavin <=> ADP + FMN (R00549, EC 2.7.1.26). Catalysed by riboflavin kinase / FMN adenylyltransferase: ribF (WM42_2427).
9) FMN <=> FAD. ATP + FMN <=> Diphosphate + FAD (R00161, EC 2.7.7.2). Catalysed by riboflavin kinase / FMN adenylyltransferase: ribF.

Menaquinone biosynthesis, chorismate (+ polyprenyl-PP) => menaquinol (module M00116, partly present)
1) Chorismate <=> Isochorismate (R01717, EC 5.4.4.2). Catalysed by isochorismate synthase: WM42_0220.
2) Isochorismate <=> 2-Succinyl-5-enolpyruvyl-6-hydroxy-3-cyclohexene-1-carboxylate. Isochorismate + 2-Oxoglutarate <=> 2-Succinyl-5-enolpyruvyl-6-hydroxy-3-cyclohexene-1-carboxylate + CO2 (R08165, EC 2.2.1.9). Catalysed by 2-succinyl-5-enolpyruvyl-6-hydroxy-3-cyclohexene-1-carboxylate synthase: menD (WM42_1014).
3) 2-Succinyl-5-enolpyruvyl-6-hydroxy-3-cyclohexene-1-carboxylate <=> (1R,6R)-6-Hydroxy-2-succinylcyclohexa-2,4-diene-1-carboxylate. Reaction R08166. No gene is listed for this step.
4) (1R,6R)-6-Hydroxy-2-succinylcyclohexa-2,4-diene-1-carboxylate <=> 2-Succinylbenzoate. 2-Succinylbenzoate + H2O <=> (1R,6R)-6-Hydroxy-2-succinylcyclohexa-2,4-diene-1-carboxylate (R04031, EC 4.2.1.113). Catalysed by o-succinylbenzoate synthase: WM42_1017.
5) 2-Succinylbenzoate <=> 2-Succinylbenzoyl-CoA. ATP + 2-Succinylbenzoate + CoA <=> AMP + Diphosphate + 2-Succinylbenzoyl-CoA (R04030, EC 6.2.1.26). Catalysed by o-succinylbenzoate---CoA ligase: WM42_1027.
6) 2-Succinylbenzoyl-CoA <=> 1,4-Dihydroxy-2-naphthoyl-CoA. 2-Succinylbenzoyl-CoA <=> 1,4-Dihydroxy-2-naphthoyl-CoA + H2O (R07263, EC 4.1.3.36). Catalysed by naphthoate synthase: menB (WM42_1020).
7) 1,4-Dihydroxy-2-naphthoyl-CoA <=> 1,4-Dihydroxy-2-naphthoate. 1,4-Dihydroxy-2-naphthoyl-CoA + H2O <=> 1,4-Dihydroxy-2-naphthoate + CoA (R07262, EC 3.1.2.28). Catalysed by 1,4-dihydroxy-2-naphthoyl-CoA hydrolase: WM42_0067.
8) 1,4-Dihydroxy-2-naphthoate + all-trans-Polyprenyl diphosphate <=> Demethylmenaquinol. all-trans-Polyprenyl diphosphate + 1,4-Dihydroxy-2-naphthoate <=> Demethylmenaquinol + Diphosphate + CO2 (R10757, EC 2.5.1.74). Catalysed by 1,4-dihydroxy-2-naphthoate polyprenyltransferase: menA (WM42_1029).
9) Demethylmenaquinol <=> Menaquinol. Demethylmenaquinol + S-Adenosyl-L-methionine <=> Menaquinol + S-Adenosyl-L-homocysteine (R09736, EC 2.1.1.163). Catalysed by demethylmenaquinone methyltransferase / 2-methoxy-6-polyprenyl-1,4-benzoquinol methylase: WM42_1011.

Lysine biosynthesis, DAP aminotransferase pathway, aspartate => lysine (module M00527, partly present)
1) L-Aspartate <=> 4-Phospho-L-aspartate. Reaction R00480 (WM42_1181), as in step 1 of module M00018.
2) 4-Phospho-L-aspartate <=> L-Aspartate 4-semialdehyde. Reaction R02291 (asd), as in step 2 of module M00018.
3) L-Aspartate 4-semialdehyde <=> (2S,4S)-4-Hydroxy-2,3,4,5-tetrahydrodipicolinate. L-Aspartate 4-semialdehyde + Pyruvate <=> (2S,4S)-4-Hydroxy-2,3,4,5-tetrahydrodipicolinate + H2O (R10147, EC 4.3.3.7). Catalysed by 4-hydroxy-tetrahydrodipicolinate synthase: dapA (WM42_2437).
4) (2S,4S)-4-Hydroxy-2,3,4,5-tetrahydrodipicolinate <=> 2,3,4,5-Tetrahydrodipicolinate. 2,3,4,5-Tetrahydrodipicolinate + NAD+ + H2O <=> (2S,4S)-4-Hydroxy-2,3,4,5-tetrahydrodipicolinate + NADH + H+ (R04198, EC 1.17.1.8). Catalysed by 4-hydroxy-tetrahydrodipicolinate reductase: dapB (WM42_2435). Alternatively: 2,3,4,5-Tetrahydrodipicolinate + NADP+ + H2O <=> (2S,4S)-4-Hydroxy-2,3,4,5-tetrahydrodipicolinate + NADPH + H+ (R04199, EC 1.17.1.8). Catalysed by 4-hydroxy-tetrahydrodipicolinate reductase: dapB.
5) 2,3,4,5-Tetrahydrodipicolinate <=> LL-2,6-Diaminoheptanedioate. Reaction R07613. No gene is listed for this step.
6) LL-2,6-Diaminoheptanedioate <=> meso-2,6-Diaminoheptanedioate (R02735, EC 5.1.1.7). Catalysed by diaminopimelate epimerase: dapF (WM42_2459).
7) meso-2,6-Diaminoheptanedioate <=> L-Lysine. meso-2,6-Diaminoheptanedioate <=> L-Lysine + CO2 (R00451, EC 4.1.1.20). Catalysed by diaminopimelate decarboxylase: lysA (WM42_0313).

Shikimate pathway, phosphoenolpyruvate + erythrose-4P => chorismate (module M00022, partly present)
1) Phosphoenolpyruvate + D-Erythrose 4-phosphate <=> 2-Dehydro-3-deoxy-D-arabino-heptonate 7-phosphate. Phosphoenolpyruvate + D-Erythrose 4-phosphate + H2O <=> 2-Dehydro-3-deoxy-D-arabino-heptonate 7-phosphate + Orthophosphate (R01826, EC 2.5.1.54). Catalysed by 3-deoxy-7-phosphoheptulonate synthase: WM42_2262.
2) 2-Dehydro-3-deoxy-D-arabino-heptonate 7-phosphate <=> 3-Dehydroquinate. 2-Dehydro-3-deoxy-D-arabino-heptonate 7-phosphate <=> 3-Dehydroquinate + Orthophosphate (R03083, EC 4.2.3.4). Catalysed by 3-dehydroquinate synthase: aroB (WM42_2597).
3) 3-Dehydroquinate <=> 3-Dehydroshikimate. 3-Dehydroquinate <=> 3-Dehydroshikimate + H2O (R03084, EC 4.2.1.10). Catalysed by 3-dehydroquinate dehydratase II: aroQ (WM42_2598).
4) 3-Dehydroshikimate <=> Shikimate. Reaction R02413. No gene is listed for this step.
5) Shikimate <=> Shikimate 3-phosphate. ATP + Shikimate <=> ADP + Shikimate 3-phosphate (R02412, EC 2.7.1.71). Catalysed by shikimate kinase: WM42_2596.
6) Shikimate 3-phosphate <=> 5-O-(1-Carboxyvinyl)-3-phosphoshikimate. Phosphoenolpyruvate + Shikimate 3-phosphate <=> Orthophosphate + 5-O-(1-Carboxyvinyl)-3-phosphoshikimate (R03460, EC 2.5.1.19). Catalysed by 3-phosphoshikimate 1-carboxyvinyltransferase: aroA (WM42_0684).
7) 5-O-(1-Carboxyvinyl)-3-phosphoshikimate <=> Chorismate. 5-O-(1-Carboxyvinyl)-3-phosphoshikimate <=> Chorismate + Orthophosphate (R01714, EC 4.2.3.5). Catalysed by chorismate synthase: aroC (WM42_2595).

Ornithine-ammonia cycle (module M00978, partly present)
1) Ammonia <=> L-Glutamine. ATP + L-Glutamate + Ammonia <=> ADP + Orthophosphate + L-Glutamine (R00253, EC 6.3.1.2). Catalysed by glutamine synthetase: WM42_2220, WM42_2232.
2) L-Glutamine <=> Carbamoyl phosphate. 2 ATP + L-Glutamine + HCO3- + H2O <=> 2 ADP + Orthophosphate + L-Glutamate + Carbamoyl phosphate (R00575, EC 6.3.5.5). Catalysed by carbamoyl-phosphate synthase large subunit: carB (WM42_0174); carbamoyl-phosphate synthase small subunit: carA (WM42_0175).
3) Carbamoyl phosphate <=> L-Citrulline. Carbamoyl phosphate + L-Ornithine <=> Orthophosphate + L-Citrulline (R01398, EC 2.1.3.3). Catalysed by ornithine carbamoyltransferase: argF (WM42_2630).
4) L-Citrulline <=> N-(L-Arginino)succinate. ATP + L-Citrulline + L-Aspartate <=> AMP + Diphosphate + N-(L-Arginino)succinate (R01954, EC 6.3.4.5). Catalysed by argininosuccinate synthase: argG (WM42_0005).
5) N-(L-Arginino)succinate <=> L-Arginine. N-(L-Arginino)succinate <=> Fumarate + L-Arginine (R01086, EC 4.3.2.1). Catalysed by argininosuccinate lyase: argH (WM42_0006).
6) L-Arginine <=> CO2 + Ammonia. Reaction R13308. No gene is listed for this step.

Glyoxylate cycle (module M00012, partly present)
1) Acetyl-CoA + Oxaloacetate <=> Citrate. Citrate + CoA <=> Acetyl-CoA + H2O + Oxaloacetate (R00351, EC 2.3.3.1). Catalysed by citrate synthase: gltA (WM42_0595).
2) Citrate <=> cis-Aconitate. Citrate <=> cis-Aconitate + H2O (R01325, EC 4.2.1.3). Catalysed by aconitate hydratase: acnA (WM42_0120).
3) cis-Aconitate <=> Isocitrate. Isocitrate <=> cis-Aconitate + H2O (R01900, EC 4.2.1.3). Catalysed by aconitate hydratase: acnA.
4) Isocitrate <=> Glyoxylate. Reaction R00479. No gene is listed for this step.
5) Acetyl-CoA + Glyoxylate => (S)-Malate. Reaction R00472 or R00473 then R10612. No gene is listed for this step.
6) (S)-Malate <=> Oxaloacetate. (S)-Malate + NAD+ <=> Oxaloacetate + NADH + H+ (R00342, EC 1.1.1.37). Catalysed by malate dehydrogenase: mdh (WM42_2063).

Phenylalanine biosynthesis, chorismate => phenylpyruvate => phenylalanine (module M00024, partly present)
1) Chorismate <=> Prephenate (R01715, EC 5.4.99.5). Catalysed by chorismate mutase: WM42_0565.
2) Prephenate <=> Phenylpyruvate. Prephenate <=> Phenylpyruvate + H2O + CO2 (R01373, EC 4.2.1.51). Catalysed by prephenate dehydratase: WM42_1618.
3) Phenylpyruvate <=> L-Phenylalanine. L-Phenylalanine + 2-Oxoglutarate <=> Phenylpyruvate + L-Glutamate (R00694, EC 2.6.1.9). Catalysed by histidinol-phosphate aminotransferase: WM42_0720, WM42_1243, WM42_2325.

Pantothenate biosynthesis, valine/L-aspartate => pantothenate (module M00119, partly present)
1) L-Valine <=> 3-Methyl-2-oxobutanoic acid. Reaction R01214 (ilvE), as in step 5 of module M00019.
2) 3-Methyl-2-oxobutanoic acid <=> 2-Dehydropantoate. Reaction R01226. No gene is listed for this step.
3) 2-Dehydropantoate <=> (R)-Pantoate. (R)-Pantoate + NADP+ <=> 2-Dehydropantoate + NADPH + H+ (R02472, EC 1.1.1.169). Catalysed by 2-dehydropantoate 2-reductase: WM42_1764.
4) New starting compound: L-Aspartate <=> beta-Alanine. Reaction R00489. No gene is listed for this step.
5) (R)-Pantoate + beta-Alanine <=> Pantothenate. ATP + (R)-Pantoate + beta-Alanine <=> AMP + Diphosphate + Pantothenate (R02473, EC 6.3.2.1). Catalysed by pantoate--beta-alanine ligase: panC (WM42_1763).

Trehalose biosynthesis, D-glucose-1P => trehalose (module M00565, partly present)
1) D-Glucose 1-phosphate <=> ADP-glucose. ATP + D-Glucose 1-phosphate <=> Diphosphate + ADP-glucose (R00948, EC 2.7.7.27). Catalysed by glucose-1-phosphate adenylyltransferase: glgC (WM42_0372).
2) ADP-glucose <=> Amylose. Reaction R02421. No gene is listed for this step.
3) Amylose <=> Starch (R02110, EC 2.4.1.18). Catalysed by 1,4-alpha-glucan branching enzyme: glgB (WM42_0269).
4) Starch <=> Maltodextrin. Starch + n H2O <=> (n+1) Maltodextrin (R11261, EC 3.2.1.68). Catalysed by isoamylase: glgX (WM42_2317).
5) Maltodextrin <=> 1-alpha-D-[(1->4)-alpha-D-Glucosyl](n-1)-alpha-D-glucopyranoside. Reaction R01824. No gene is listed for this step.
6) 1-alpha-D-[(1->4)-alpha-D-Glucosyl](n-1)-alpha-D-glucopyranoside <=> alpha,alpha-Trehalose. Reaction R11256. No gene is listed for this step.

Further reactions
  OPC8-CoA <=> trans-2-Enoyl-OPC8-CoA. OPC8-CoA + FAD <=> trans-2-Enoyl-OPC8-CoA + FADH2 (R07888, EC 1.3.3.6). Catalysed by acyl-CoA oxidase: WM42_1846.
  OPC6-CoA <=> trans-2-Enoyl-OPC6-CoA. OPC6-CoA + FAD <=> trans-2-Enoyl-OPC6-CoA + FADH2 (R07892, EC 1.3.3.6). Catalysed by acyl-CoA oxidase: WM42_1846.
  OPC4-CoA <=> trans-2-Enoyl-OPC4-CoA. OPC4-CoA + FAD <=> trans-2-Enoyl-OPC4-CoA + FADH2 (R07896, EC 1.3.3.6). Catalysed by acyl-CoA oxidase: WM42_1846.
  Geranylgeranyl diphosphate <=> Prephytoene diphosphate. 2 Geranylgeranyl diphosphate <=> Diphosphate + Prephytoene diphosphate (R02065, EC 2.5.1.32). Catalysed by 15-cis-phytoene synthase: WM42_1947.
  Prephytoene diphosphate <=> 15-cis-Phytoene. Prephytoene diphosphate <=> Diphosphate + 15-cis-Phytoene (R04218, EC 2.5.1.32). Catalysed by 15-cis-phytoene synthase: WM42_1947.
  Acetyl-CoA <=> Acetoacetyl-CoA. 2 Acetyl-CoA <=> CoA + Acetoacetyl-CoA (R00238, EC 2.3.1.9). Catalysed by acetyl-CoA C-acetyltransferase: WM42_0769, WM42_1847.
  Hydrogen peroxide <=> Oxygen. 2 Hydrogen peroxide <=> Oxygen + 2 H2O (R00009, EC 1.11.1.6). Catalysed by catalase: WM42_1175.
  Glycine <=> L-Serine. 5,10-Methylenetetrahydrofolate + Glycine + H2O <=> Tetrahydrofolate + L-Serine (R00945, EC 2.1.2.1). Catalysed by glycine hydroxymethyltransferase: glyA1 (WM42_0448).
  Glycine <=> Ammonia. Glycine + Tetrahydrofolate + NAD+ <=> 5,10-Methylenetetrahydrofolate + Ammonia + CO2 + NADH + H+ (R01221, EC 1.4.1.27). Catalysed by glycine cleavage system P protein (glycine dehydrogenase): gcvP (WM42_2239); dihydrolipoyl dehydrogenase: WM42_1106; glycine cleavage system T protein (aminomethyltransferase): gcvT (WM42_2238); glycine cleavage system H protein: gcvH (WM42_2237).
  2-Methoxy-6-all-trans-polyprenyl-1,4-benzoquinol <=> 5-Methoxy-2-methyl-3-(all-trans-polyprenyl)benzene-1,4-diol. S-Adenosyl-L-methionine + 2-Methoxy-6-all-trans-polyprenyl-1,4-benzoquinol <=> S-Adenosyl-L-homocysteine + 5-Methoxy-2-methyl-3-(all-trans-polyprenyl)benzene-1,4-diol (R09737, EC 2.1.1.201). Catalysed by demethylmenaquinone methyltransferase / 2-methoxy-6-polyprenyl-1,4-benzoquinol methylase: WM42_1011.
  D-Fructose 6-phosphate <=> D-Mannose 6-phosphate. D-Mannose 6-phosphate <=> D-Fructose 6-phosphate (R00772, EC 5.3.1.8). Catalysed by mannose-6-phosphate isomerase: manA (WM42_0700).
  D-Mannose 6-phosphate <=> D-Mannose 1-phosphate (R01818, EC 5.4.2.8). Catalysed by phosphomannomutase: WM42_0709, WM42_2196.
  D-Mannose 1-phosphate <=> GDP-mannose. GTP + D-Mannose 1-phosphate <=> Diphosphate + GDP-mannose (R00885, EC 2.7.7.13). Catalysed by mannose-1-phosphate guanylyltransferase: WM42_0713.
  Uroporphyrinogen III <=> Precorrin 2. 2 S-Adenosyl-L-methionine + Uroporphyrinogen III <=> 2 S-Adenosyl-L-homocysteine + Precorrin 2 (R03194, EC 2.1.1.107). Catalysed by uroporphyrin-III C-methyltransferase: cobA (WM42_0702); uroporphyrinogen III methyltransferase / synthase: WM42_1056.
  Anthraniloyl-CoA <=> 2-Methylquinolin-4-ol. Anthraniloyl-CoA + 2 Malonyl-CoA <=> 2-Methylquinolin-4-ol + 3 CO2 + 3 CoA (R12049, EC 2.3.1.-). Catalysed by acyl carrier protein: WM42_2205.
  Indoleglycerol phosphate <=> Indole. Indoleglycerol phosphate <=> Indole + D-Glyceraldehyde 3-phosphate (R02340, EC 4.2.1.20). Catalysed by tryptophan synthase alpha chain: trpA; tryptophan synthase beta chain: trpB.
  L-Methionine <=> S-Adenosyl-L-methionine. Orthophosphate + Diphosphate + S-Adenosyl-L-methionine <=> ATP + L-Methionine + H2O (R00177, EC 2.5.1.6). Catalysed by S-adenosylmethionine synthetase: metK (WM42_0167).
  L-4-Hydroxyphenylglycine + L-Arginine + L-Serine <=> Nocardicin G. 5 ATP + 3 L-4-Hydroxyphenylglycine + L-Arginine + L-Serine + H2O <=> 5 AMP + 5 Diphosphate + Nocardicin G + L-4-Hydroxyphenylglycyl-L-arginine (R10880). Catalysed by MbtH protein: mbtH (WM42_1385).
  Fe-coproporphyrin III <=> Heme. Fe-coproporphyrin III + 2 S-Adenosyl-L-methionine <=> Heme + 2 CO2 + 2 5'-Deoxyadenosine + 2 L-Methionine (R12002, EC 1.3.98.6). Catalysed by AdoMet-dependent heme synthase: WM42_2363.
  Fe-coproporphyrin III <=> Heme. Fe-coproporphyrin III + 2 Hydrogen peroxide <=> Heme + 2 CO2 + 4 H2O (R11522, EC 1.3.98.5). Catalysed by hydrogen peroxide-dependent heme synthase: WM42_2538.
  L-Arogenate <=> L-Phenylalanine. L-Arogenate <=> L-Phenylalanine + H2O + CO2 (R00691, EC 4.2.1.51). Catalysed by prephenate dehydratase: WM42_1618.
  trans,trans-Farnesyl diphosphate <=> di-trans,poly-cis-Undecaprenyl diphosphate. trans,trans-Farnesyl diphosphate + 8 Isopentenyl diphosphate <=> di-trans,poly-cis-Undecaprenyl diphosphate + 8 Diphosphate (R06447, EC 2.5.1.31). Catalysed by undecaprenyl diphosphate synthase: WM42_2140.
  Acetyl-CoA <=> Malonyl-CoA. ATP + Acetyl-CoA + HCO3- <=> ADP + Orthophosphate + Malonyl-CoA (R00742, EC 6.4.1.2). Catalysed by acetyl-CoA/propionyl-CoA/long-chain acyl-CoA carboxylase, biotin carboxylase, biotin carboxyl carrier protein: WM42_0765, WM42_0810.
  Malonyl-CoA <=> Dodecanoyl-[acyl-carrier protein]. Malonyl-CoA + Acetyl-CoA <=> Dodecanoyl-[acyl-carrier protein] (R11671). Catalysed by 3-oxoacyl-[acyl-carrier protein] reductase: WM42_1848.
  Phosphoenolpyruvate + Glycerone <=> Pyruvate + Glycerone phosphate (R01012, EC 2.7.1.121). Catalysed by phosphoenolpyruvate---glycerone phosphotransferase subunit DhaK: dhaK (WM42_2510).
  Pyruvate <=> Phosphoenolpyruvate. ATP + Pyruvate <=> ADP + Phosphoenolpyruvate (R00200, EC 2.7.1.40). Catalysed by pyruvate kinase: pyk (WM42_2337).
